One subsystem of Parageobacillus_toebii_MAG_02_testmultiplegenomes (TheMEMOLab/SalmonMicrobialGenomeAtlas_SMGA), a genome-scale metabolic model of Parageobacillus toebii: 52 reactions and 36 genes.
The model file names no subsystems; reactions are grouped by the subsystem or pathway that their identifiers have in BiGG, VMH, KEGG or MetaCyc, so a group may be only a fragment of its pathway.

- ATP + 2do5hmc5dp -> ADP + 2do5hmc5tp in the cytosol. ATP 2 deoxy 5 hydroxymethylcytidine 5 diphosphate phosphotransferase (EC 2.7.4.6), encoded by Parageobacillus_toebii_MAG_02__testmultiplegenomes.RAST.CDS.2072.
- ATP + UDP <-> ADP + UTP in the cytosol. ATP UDP phosphotransferase (EC 2.7.4.6), encoded by Parageobacillus_toebii_MAG_02__testmultiplegenomes.RAST.CDS.2072.
- UTP + Cytidine -> H+ + UDP + CMP in the cytosol. UTP cytidine 5 phosphotransferase (EC 2.7.1.48), encoded by Parageobacillus_toebii_MAG_02__testmultiplegenomes.RAST.CDS.2262.
- ATP + Ammonium + UTP -> 2 H+ + ADP + Phosphate + CTP in the cytosol. UTP ammonia ligase ADP forming (EC 6.3.4.2), encoded by Parageobacillus_toebii_MAG_02__testmultiplegenomes.RAST.CDS.3413.
- H2O + CTP -> 2 H+ + Diphosphate + CMP in the cytosol. CTP diphosphohydrolase diphosphate forming (EC 3.6.1.-, 3.6.1.65, 3.6.1.8), encoded by Parageobacillus_toebii_MAG_02__testmultiplegenomes.RAST.CDS.2644.
- ATP + CDP <-> ADP + CTP in the cytosol. ATP CDP phosphotransferase (EC 2.7.4.6), encoded by Parageobacillus_toebii_MAG_02__testmultiplegenomes.RAST.CDS.2072.
- ATP + H2O + L-Glutamine + UTP -> 2 H+ + ADP + Phosphate + L-Glutamate + CTP in the cytosol. UTP L glutamine amido ligase ADP forming (EC 6.3.4.2), encoded by Parageobacillus_toebii_MAG_02__testmultiplegenomes.RAST.CDS.3413.
- H2O + UTP -> 2 H+ + Diphosphate + UMP in the cytosol. Uridine triphosphate pyrophosphohydrolase (EC 3.6.1.19, 3.6.1.8), encoded by Parageobacillus_toebii_MAG_02__testmultiplegenomes.RAST.CDS.2644.
- ATP + H+ + UMP <-> ADP + UDP in the cytosol. ATP UMP phosphotransferase (EC 2.7.4.14, 2.7.4.22, 2.7.4.4), encoded by Parageobacillus_toebii_MAG_02__testmultiplegenomes.RAST.CDS.2880.
- ITP + Uridine <-> H+ + UMP + IDP in the cytosol. ITP uridine 5 phosphotransferase (EC 2.7.1.48), encoded by Parageobacillus_toebii_MAG_02__testmultiplegenomes.RAST.CDS.2262.
- Cytidine + ITP <-> H+ + CMP + IDP in the cytosol. ITP cytidine 5 phosphotransferase (EC 2.7.1.48), encoded by Parageobacillus_toebii_MAG_02__testmultiplegenomes.RAST.CDS.2262.
- Uridine + DATP <-> H+ + UMP + DADP in the cytosol. dATP uridine 5 phosphotransferase (EC 2.7.1.48), encoded by Parageobacillus_toebii_MAG_02__testmultiplegenomes.RAST.CDS.2262.
- Cytidine + DATP <-> H+ + CMP + DADP in the cytosol. dATP cytidine 5 phosphotransferase (EC 2.7.1.48), encoded by Parageobacillus_toebii_MAG_02__testmultiplegenomes.RAST.CDS.2262.
- Uridine + DGTP <-> H+ + UMP + DGDP in the cytosol. dGTP uridine 5 phosphotransferase (EC 2.7.1.48), encoded by Parageobacillus_toebii_MAG_02__testmultiplegenomes.RAST.CDS.2262.
- Cytidine + DGTP <-> H+ + CMP + DGDP in the cytosol. dGTP cytidine 5 phosphotransferase (EC 2.7.1.48), encoded by Parageobacillus_toebii_MAG_02__testmultiplegenomes.RAST.CDS.2262.
- Uridine + DCTP <-> H+ + UMP + DCDP in the cytosol. dCTP uridine 5 phosphotransferase (EC 2.7.1.48), encoded by Parageobacillus_toebii_MAG_02__testmultiplegenomes.RAST.CDS.2262.
- ATP + H+ + DCMP <-> ADP + DCDP in the cytosol. ATP dCMP phosphotransferase (EC 2.7.4.14, 2.7.4.25), encoded by Parageobacillus_toebii_MAG_02__testmultiplegenomes.RAST.CDS.2050.
- ATP + DCDP <-> ADP + DCTP in the cytosol. ATP dCDP phosphotransferase (EC 2.7.4.6), encoded by Parageobacillus_toebii_MAG_02__testmultiplegenomes.RAST.CDS.2072.
- Cytidine + DCTP <-> H+ + CMP + DCDP in the cytosol. dCTP cytidine 5 phosphotransferase (EC 2.7.1.48), encoded by Parageobacillus_toebii_MAG_02__testmultiplegenomes.RAST.CDS.2262.
- Uridine + DUTP <-> H+ + UMP + DUDP in the cytosol. dUTP uridine 5 phosphotransferase (EC 2.7.1.48), encoded by Parageobacillus_toebii_MAG_02__testmultiplegenomes.RAST.CDS.2262.
- ATP + H+ + DUMP <-> ADP + DUDP in the cytosol. ATP dUMP phosphotransferase (EC 2.7.4.4, 2.7.4.9), encoded by Parageobacillus_toebii_MAG_02__testmultiplegenomes.RAST.CDS.772.
- ATP + DUDP <-> ADP + DUTP in the cytosol. ATP dUDP phosphotransferase (EC 2.7.4.6), encoded by Parageobacillus_toebii_MAG_02__testmultiplegenomes.RAST.CDS.2072.
- Cytidine + DUTP <-> H+ + CMP + DUDP in the cytosol. dUTP cytidine 5 phosphotransferase (EC 2.7.1.48), encoded by Parageobacillus_toebii_MAG_02__testmultiplegenomes.RAST.CDS.2262.
- UTP + Uridine -> H+ + UDP + UMP in the cytosol. UTP uridine 5 phosphotransferase (EC 2.7.1.48), encoded by Parageobacillus_toebii_MAG_02__testmultiplegenomes.RAST.CDS.2262.
- ATP + H+ + CMP <-> ADP + CDP in the cytosol. ATP CMP phosphotransferase (EC 2.7.4.14, 2.7.4.25), encoded by Parageobacillus_toebii_MAG_02__testmultiplegenomes.RAST.CDS.2050.
- CDP + Reduced thioredoxin -> H2O + DCDP + Oxidized thioredoxin in the cytosol. 2 Deoxycytidine diphosphate oxidized thioredoxin 2 oxidoreductase (EC 1.17.4.1), encoded by Parageobacillus_toebii_MAG_02__testmultiplegenomes.RAST.CDS.2244 or (Parageobacillus_toebii_MAG_02__testmultiplegenomes.RAST.CDS.20 or Parageobacillus_toebii_MAG_02__testmultiplegenomes.RAST.CDS.2243).
- ATP + Cytidine -> H+ + ADP + CMP in the cytosol. ATP cytidine 5 phosphotransferase (EC 2.7.1.-, 2.7.1.213, 2.7.1.48), encoded by Parageobacillus_toebii_MAG_02__testmultiplegenomes.RAST.CDS.2262.
- GTP + Cytidine -> H+ + GDP + CMP in the cytosol. GTP cytidine 5 phosphotransferase (EC 2.7.1.-, 2.7.1.48), encoded by Parageobacillus_toebii_MAG_02__testmultiplegenomes.RAST.CDS.2262.
- 2 ATP + H2O + L-Glutamine + Bicarbonate -> 2 H+ + 2 ADP + Phosphate + L-Glutamate + Carbamoyl phosphate in the cytosol. hydrogen carbonate L glutamine amido ligase ADP forming carbamate phosphorylating (EC 6.3.5.5), encoded by (Parageobacillus_toebii_MAG_02__testmultiplegenomes.RAST.CDS.304 or Parageobacillus_toebii_MAG_02__testmultiplegenomes.RAST.CDS.2713 or Parageobacillus_toebii_MAG_02__testmultiplegenomes.RAST.CDS.2095) and (Parageobacillus_toebii_MAG_02__testmultiplegenomes.RAST.CDS.2096 or Parageobacillus_toebii_MAG_02__testmultiplegenomes.RAST.CDS.303).
- Carbamoyl phosphate + L-Aspartate -> H+ + Phosphate + N-Carbamoyl-L-aspartate in the cytosol. carbamoyl phosphate L aspartate carbamoyltransferase (EC 2.1.3.2), encoded by Parageobacillus_toebii_MAG_02__testmultiplegenomes.RAST.CDS.2715.
- H2O + dhor_S <-> H+ + N-Carbamoyl-L-aspartate in the cytosol. S dihydroorotate amidohydrolase (EC 3.5.2.3), encoded by Parageobacillus_toebii_MAG_02__testmultiplegenomes.RAST.CDS.2714.
- H2O + up4g -> H+ + UTP + UMP in the cytosol. P1 P4 bis5 uridyl tetraphosphate uridylohydrolase (EC 3.6.1.17), encoded by Parageobacillus_toebii_MAG_02__testmultiplegenomes.RAST.CDS.1492.
- Phosphate + Thymidine <-> Thymine + 2-Deoxy-D-ribose 1-phosphate in the cytosol. thymidine phosphate deoxy alpha D ribosyltransferase (EC 2.4.2.2, 2.4.2.4), encoded by Parageobacillus_toebii_MAG_02__testmultiplegenomes.RAST.CDS.3157.
- Phosphate + Deoxyuridine <-> Uracil + 2-Deoxy-D-ribose 1-phosphate in the cytosol. deoxyuridine orthophosphate 2 deoxy D ribosyltransferase (EC 2.4.2.1, 2.4.2.23, 2.4.2.3), encoded by (Parageobacillus_toebii_MAG_02__testmultiplegenomes.RAST.CDS.3156 or Parageobacillus_toebii_MAG_02__testmultiplegenomes.RAST.CDS.2949) or Parageobacillus_toebii_MAG_02__testmultiplegenomes.RAST.CDS.3157.
- 5-Phospho-alpha-D-ribose 1-diphosphate + Uracil -> H+ + Diphosphate + UMP in the cytosol. UMP diphosphate phospho alpha D ribosyltransferase (EC 2.4.2.9), encoded by Parageobacillus_toebii_MAG_02__testmultiplegenomes.RAST.CDS.3208 and Parageobacillus_toebii_MAG_02__testmultiplegenomes.RAST.CDS.2717.
- Phosphate + Uridine <-> Uracil + Alpha-D-Ribose 1-phosphate in the cytosol. Uridine phosphate alpha D ribosyltransferase (EC 2.4.2.2, 2.4.2.3), encoded by Parageobacillus_toebii_MAG_02__testmultiplegenomes.RAST.CDS.1621 or Parageobacillus_toebii_MAG_02__testmultiplegenomes.RAST.CDS.3157.
- Phosphate + Cytidine <-> Alpha-D-Ribose 1-phosphate + Cytosine in the cytosol. Cytidine orthophosphate alpha D ribosyltransferase (EC 2.4.2.2), encoded by Parageobacillus_toebii_MAG_02__testmultiplegenomes.RAST.CDS.3157.
- ATP + Deoxycytidine -> H+ + ADP + DCMP in the cytosol. ATP deoxycitidine 5 phosphotransferase (EC 2.7.1.145, 2.7.1.74), encoded by Parageobacillus_toebii_MAG_02__testmultiplegenomes.RAST.CDS.2442.
- H2O + H+ + DCMP -> Ammonium + DUMP in the cytosol. dCMP aminohydrolase (EC 3.5.4.12), encoded by Parageobacillus_toebii_MAG_02__testmultiplegenomes.RAST.CDS.666.
- 5,10-Methylenetetrahydrofolate + DUMP -> 7,8-Dihydrofolate + DTMP in the cytosol. 5 10 Methylenetetrahydrofolate dUMP C methyltransferase (EC 2.1.1.45), encoded by Parageobacillus_toebii_MAG_02__testmultiplegenomes.RAST.CDS.894.
- ATP + H+ + DTMP <-> ADP + DTDP in the cytosol. ATP dTMP phosphotransferase (EC 2.7.4.12, 2.7.4.13, 2.7.4.9), encoded by Parageobacillus_toebii_MAG_02__testmultiplegenomes.RAST.CDS.772.
- ATP + DTDP <-> ADP + DTTP in the cytosol. ATP dTDP phosphotransferase (EC 2.7.4.6), encoded by Parageobacillus_toebii_MAG_02__testmultiplegenomes.RAST.CDS.2072.
- Cytidine + DTTP -> H+ + CMP + DTDP in the cytosol. dTTP cytidine 5 phosphotransferase (EC 2.7.1.48), encoded by Parageobacillus_toebii_MAG_02__testmultiplegenomes.RAST.CDS.2262.
- Uridine + DTTP -> H+ + UMP + DTDP in the cytosol. dTTP uridine 5 phosphotransferase (EC 2.7.1.48), encoded by Parageobacillus_toebii_MAG_02__testmultiplegenomes.RAST.CDS.2262.
- 5-Phospho-alpha-D-ribose 1-diphosphate + Orotate -> H+ + Diphosphate + Orotidine 5'-phosphate in the cytosol. Orotidine 5 phosphate diphosphate phospho alpha D ribosyl transferase (EC 2.4.2.10), encoded by Parageobacillus_toebii_MAG_02__testmultiplegenomes.RAST.CDS.2131.
- H+ + Orotidine 5'-phosphate -> CO2 + UMP in the cytosol. orotidine 5 phosphate carboxy lyase UMP forming (EC 4.1.1.23), encoded by Parageobacillus_toebii_MAG_02__testmultiplegenomes.RAST.CDS.2132.
- H2O + H+ + Cytidine -> Ammonium + Uridine in the cytosol. Cytidine aminohydrolase (EC 3.5.4.5), encoded by Parageobacillus_toebii_MAG_02__testmultiplegenomes.RAST.CDS.588.
- ATP + Uridine -> H+ + ADP + UMP in the cytosol. ATP uridine 5 phosphotransferase (EC 2.7.1.48), encoded by Parageobacillus_toebii_MAG_02__testmultiplegenomes.RAST.CDS.2262.
- GTP + Uridine -> H+ + UMP + GDP in the cytosol. GTP uridine 5 phosphotransferase (EC 2.7.1.48), encoded by Parageobacillus_toebii_MAG_02__testmultiplegenomes.RAST.CDS.2262.
- H2O + H+ + Deoxycytidine -> Ammonium + Deoxyuridine in the cytosol. Deoxycytidine aminohydrolase (EC 3.5.4.14, 3.5.4.5), encoded by Parageobacillus_toebii_MAG_02__testmultiplegenomes.RAST.CDS.588.
- NADP+ + Reduced thioredoxin -> H+ + NADPH + Oxidized thioredoxin in the cytosol. NADPH oxidized thioredoxin oxidoreductase (EC 1.6.4.5, 1.8.1.9), encoded by Parageobacillus_toebii_MAG_02__testmultiplegenomes.RAST.CDS.2670 or Parageobacillus_toebii_MAG_02__testmultiplegenomes.RAST.CDS.1252 or Parageobacillus_toebii_MAG_02__testmultiplegenomes.RAST.CDS.964 or Parageobacillus_toebii_MAG_02__testmultiplegenomes.RAST.CDS.833 or Parageobacillus_toebii_MAG_02__testmultiplegenomes.RAST.CDS.3304 or Parageobacillus_toebii_MAG_02__testmultiplegenomes.RAST.CDS.834.
- UDP + Reduced thioredoxin -> H2O + DUDP + Oxidized thioredoxin in the cytosol. 2 Deoxyuridine 5 diphosphate oxidized thioredoxin 2 oxidoreductase (EC 1.17.4.1), encoded by Parageobacillus_toebii_MAG_02__testmultiplegenomes.RAST.CDS.2244 or (Parageobacillus_toebii_MAG_02__testmultiplegenomes.RAST.CDS.2243 or Parageobacillus_toebii_MAG_02__testmultiplegenomes.RAST.CDS.20).

Subsystem: Pyrimidine metabolism